One subsystem of AGORA2 Staphylococcus epidermidis NIHLM040, a genome-scale metabolic model of Staphylococcus epidermidis NIHLM040, version 2.01: 22 reactions and 31 genes.

- L-aspartate + ATP => 4-Phospho-L-aspartate + ADP in the cytosol. aspartate kinase, irreversible, encoded by 979208.3.180.peg or 979208.3.245.peg.
- L-Aspartate 4-semialdehyde + Nicotinamide adenine dinucleotide phosphate + hydrogenphosphate <=> 4-Phospho-L-aspartate + proton + Nicotinamide adenine dinucleotide phosphate - reduced in the cytosol. aspartate-semialdehyde dehydrogenase (EC 1.2.1.11), encoded by 979208.3.246_2.peg.
- Choline + Nicotinamide adenine dinucleotide => betaine aldehyde + proton + Nicotinamide adenine dinucleotide - reduced in the cytosol. choline dehydrogenase (EC 1.1.1.-, 1.1.1.1), encoded by HMPREF9986_RS11455 or (WP_002498444.1 or HMPREF9986_RS08595 or WP_002498582.1 or HMPREF9986_RS02905).
- betaine aldehyde + Water + Nicotinamide adenine dinucleotide => glycine betaine + 2 proton + Nicotinamide adenine dinucleotide - reduced in the cytosol. betaine-aldehyde dehydrogenase (EC 1.2.1.8), encoded by HMPREF9986_RS11450.
- betaine aldehyde + Water + Nicotinamide adenine dinucleotide phosphate => glycine betaine + 2 proton + Nicotinamide adenine dinucleotide phosphate - reduced in the cytosol. betaine-aldehyde dehydrogenase (EC 1.2.1.8), encoded by HMPREF9986_RS11450.
- proton + 3-hydroxypyruvate + Nicotinamide adenine dinucleotide - reduced <=> D-glycerate + Nicotinamide adenine dinucleotide in the cytosol. glycerate dehydrogenase (EC 1.1.1.29), encoded by (HMPREF9986_RS04775 or HMPREF9986_RS06205) or (HMPREF9986_RS06205 or HMPREF9986_RS04775) or (HMPREF9986_RS06205 or HMPREF9986_RS04775).
- proton + 3-hydroxypyruvate + Nicotinamide adenine dinucleotide phosphate - reduced <=> D-glycerate + Nicotinamide adenine dinucleotide phosphate in the cytosol. Glycerate dehydrogenase (NADP) (EC 1.1.1.79, 1.1.1.81), encoded by (HMPREF9986_RS04775 or HMPREF9986_RS06205) or (HMPREF9986_RS04775 or HMPREF9986_RS06205).
- L-homoserine + Nicotinamide adenine dinucleotide <=> L-Aspartate 4-semialdehyde + proton + Nicotinamide adenine dinucleotide - reduced in the cytosol. homoserine dehydrogenase (NADH) (EC 1.1.1.3), encoded by 979208.3.181.peg.
- L-homoserine + Nicotinamide adenine dinucleotide phosphate <=> L-Aspartate 4-semialdehyde + proton + Nicotinamide adenine dinucleotide phosphate - reduced in the cytosol. homoserine dehydrogenase (NADPH) (EC 1.1.1.3), encoded by 979208.3.181.peg.
- ATP + L-homoserine => ADP + proton + O-phosphonato-L-homoserine(2-) in the cytosol. homoserine kinase (EC 2.7.1.39), encoded by 979208.3.183_6.peg.
- Water + O-phosphonato-L-homoserine(2-) => hydrogenphosphate + L-threonine in the cytosol. Threonine Synthase (EC 4.2.3.1), encoded by 979208.3.182.peg.
- L-threonine => Acetaldehyde + Glycine in the cytosol. Threonine aldolase, encoded by 979208.3.1270.peg.
- Glycine + proton + Lipoylprotein => S-Aminomethyldihydrolipoylprotein + Carbon dioxide in the cytosol. glycine-cleavage complex (EC 1.4.4.2), encoded by HMPREF9986_RS09945 or HMPREF9986_RS09940.
- S-Aminomethyldihydrolipoylprotein + 5,6,7,8-Tetrahydrofolate => Dihydrolipolprotein + 5,10-Methylenetetrahydrofolate + Ammonium in the cytosol. glycine cleavage complex (EC 2.1.2.10), encoded by (HMPREF9986_RS09935 and HMPREF9986_RS04805) or (HMPREF9986_RS02550 or WP_002498639.1).
- Dihydrolipolprotein + Nicotinamide adenine dinucleotide => proton + Lipoylprotein + Nicotinamide adenine dinucleotide - reduced in the cytosol. glycine-cleavage complex (EC 1.8.1.4), encoded by WP_002498039.1 or (HMPREF9986_RS04805 and unknown gene) or (HMPREF9986_RS04805 and HMPREF9986_RS09940 and HMPREF9986_RS09945).
- L-serine + 5,6,7,8-Tetrahydrofolate <=> Glycine + Water + 5,10-Methylenetetrahydrofolate in the cytosol. Glycine Hydroxymethyltransferase, Reversible (EC 2.1.2.1), encoded by 979208.3.2201.peg.
- Nicotinamide adenine dinucleotide + L-threonine => L-2-amino-3-oxobutanoic acid + proton + Nicotinamide adenine dinucleotide - reduced in the cytosol. L-threonine dehydrogenase (EC 1.1.1.103), encoded by 979208.3.737.peg.
- L-threonine => 2-Oxobutanoate + Ammonium in the cytosol. L-Threonine Deaminase (EC 4.3.1.19), encoded by 979208.3.909_3.peg.
- 3-Phospho-D-glycerate + Nicotinamide adenine dinucleotide <=> 3-phosphonatooxypyruvate(3-) + proton + Nicotinamide adenine dinucleotide - reduced in the cytosol. 3-Phospho-D-glycerateNAD+ 2-oxidoreductase (EC 1.1.1.95), encoded by 979208.3.1955.peg or 979208.3.2255.peg or 979208.3.571.peg.
- 3-phosphonatooxypyruvate(3-) + L-glutamate => 2-Oxoglutarate + O-Phospho-L-serine in the cytosol. Phosphoserine Transaminase (EC 2.6.1.52), encoded by 979208.3.570_3.peg.
- Water + O-Phospho-L-serine => hydrogenphosphate + L-serine in the cytosol. Phosphoserine Phosphatase (L-Serine) (EC 3.1.3.3), encoded by 979208.3.572_4.peg.
- Hydrogen sulfide + L-serine => L-cysteine + Water in the cytosol. L-Serine hydro-lyase (adding homocysteine), encoded by HMPREF9986_RS06950.

Subsystem: Glycine, serine, alanine, and threonine metabolism